AGORA2 Helicobacter pylori HLJHP193: Fatty acid oxidation
Organism: Helicobacter pylori HLJHP193
8 reactions and 5 genes.
Reactions are grouped by the subsystem they have in other AGORA2 strains.

- Acetyl-CoA + Butanoyl-CoA ⇌ 3-Oxohexanoyl-CoA + CoA in the cytoplasm. acetyl-CoA C-acyltransferase (butanoyl-CoA) (r) (EC 2.3.1.16), encoded by B429_RS0103380 or WP_017280408.1 or B429_RS0103380.
- Acetyl-CoA + Hexanoyl-CoA (n-C6:0CoA) ⇌ 3-Oxooctanoyl-CoA + CoA in the cytoplasm. acetyl-CoA C-acyltransferase (hexanoyl-CoA) (r) (EC 2.3.1.16), encoded by B429_RS0103380.
- Acetyl-CoA + Octanoyl-CoA (n-C8:0CoA) ⇌ 3-Oxodecanoyl-CoA + CoA in the cytoplasm. acetyl-CoA C-acyltransferase (octanoyl-CoA) (r) (EC 2.3.1.16), encoded by B429_RS0103380.
- Acetyl-CoA + Decanoyl-CoA (n-C10:0CoA) ⇌ 3-Oxododecanoyl-CoA + CoA in the cytoplasm. acetyl-CoA C-acyltransferase (decanoyl-CoA) (r) (EC 2.3.1.16), encoded by B429_RS0103380.
- Acetyl-CoA + Dodecanoyl-CoA (n-C12:0CoA) ⇌ 3-Oxotetradecanoyl-CoA + CoA in the cytoplasm. acetyl-CoA C-acyltransferase (dodecanoyl-CoA) (r) (EC 2.3.1.16), encoded by B429_RS0103380.
- Acetyl-CoA + Tetradecanoyl-CoA (n-C14:0CoA) ⇌ 3-oxopalmitoyl-CoA(4-) + CoA in the cytoplasm. acetyl-CoA C-acyltransferase (tetradecanoyl-CoA) (r) (EC 2.3.1.16), encoded by B429_RS0103380.
- H2O + O-Acylcarnitine ⇌ R total + L-Carnitine + H+ in the cytoplasm. O-Acylcarnitine acylhydrolase, encoded by WP_017280717.1.
- acyl carrier protein + Acetyl-CoA ⇌ Acetyl-ACP + CoA in the cytoplasm. Acetyl Coenzyme A Acp Transacylase (EC 2.3.1.38), encoded by B429_RS0104010 and B429_RS0101010.